One subsystem of bin_48 (msysbio/microbetag), a genome-scale metabolic model of an organism or community that the file does not name: 8 reactions and 3 genes.
The model file names no subsystems; reactions are grouped by the subsystem or pathway that their identifiers have in BiGG, VMH, KEGG or MetaCyc, so a group may be only a fragment of its pathway.

reaction | equation | compartment | EC | gene rule | PMID
Carboxymycobactin secretion  to periplasm | Carboxymycobactin T (R=8 carbon, final carbon is carboxyl group) [cytosol] + H+ [periplasm] -> Carboxymycobactin T (R=8 carbon, final carbon is carboxyl group) [periplasm] + H+ [cytosol] | several | - | - | -
Carboxymycobactin secretion  to extracellular | Carboxymycobactin T (R=8 carbon, final carbon is carboxyl group) [periplasm] + H+ [periplasm] -> Carboxymycobactin T (R=8 carbon, final carbon is carboxyl group) [extracellular space] + H+ [cytosol] | several | - | - | -
Ferric dicitrate chelation | 2 Citrate + Iron (Fe3+) <-> Fe(III)dicitrate | cytosol | - | none (spontaneous) | -
Ferric dicitrate reductase  fmn | 2 Fe(III)dicitrate + Reduced FMN -> 4 Citrate + 2 Fe2+ + FMN C17H19N4O9P + 2 H+ | cytosol | - | SCN18_26_2_15_R4_B_scaffold_114_179762_180529__ | -
Ferrypioverdine  Pputida specific  Ton dependent transport | Ferrypyoverdine P putida KT2440 specific [extracellular space] + H+ [periplasm] -> Ferrypyoverdine P putida KT2440 specific [periplasm] + H+ [cytosol] | several | - | - | -
Ferrypyoverdine  dissociation reduction  Pputida specific | 2 Ferrypyoverdine P putida KT2440 specific + Reduced pyrroloquinoline-quinone <-> 2 Fe2+ + 2 H+ + Pyrroloquinoline-quinone + 2 Pyoverdine P putida specific | periplasm | - | - | -
Pyoverdine export system | ATP [cytosol] + H2O [cytosol] + Pyoverdine P putida specific [periplasm] -> ADP [cytosol] + H+ [cytosol] + Phosphate [cytosol] + Pyoverdine P putida specific [extracellular space] | several | - | SCN18_26_2_15_R4_B_scaffold_34_226685_227377__ and SCN18_26_2_15_R4_B_scaffold_404_33483_34955__ | -
Ferripyoverdine complex formation  P putida KT2440 specific | Iron (Fe3+) + Pyoverdine P putida specific <-> Ferrypyoverdine P putida KT2440 specific | extracellular space | - | none (spontaneous) | -

Genes: SCN18_26_2_15_R4_B_scaffold_114_179762_180529__, SCN18_26_2_15_R4_B_scaffold_34_226685_227377__, SCN18_26_2_15_R4_B_scaffold_404_33483_34955__

Subsystem: Iron uptake and metabolism